ATP-driven transport in an organism or community that the file does not name
Subsystem of SRR9220383.asm1 (Gibbons-Lab/2021_microbiome_course_data), a genome-scale metabolic model of an organism or community that the file does not name. It holds 12 reactions and 15 genes.
The model file names no subsystems; reactions are grouped by the subsystem or pathway that their identifiers have in BiGG, VMH, KEGG or MetaCyc, so a group may be only a fragment of its pathway.

1. L-arginine transport via ABC system (ARGabc), EC 3.6.3.21
   L-Arginine [extracellular space] + ATP [cytosol] + H2O [cytosol] -> ADP [cytosol] + L-Arginine [cytosol] + H+ [cytosol] + Phosphate [cytosol]
   Genes: k141_12_186 or k141_12_300 or k141_12_417 or k141_12_418 or k141_2_6 or (k141_12_417 and k141_12_418) or (k141_12_301 and k141_12_417 and k141_12_418)

2. L-asparagine transport via ABC system (ASNabc)
   L-Asparagine [extracellular space] + ATP [cytosol] + H2O [cytosol] -> ADP [cytosol] + L-Asparagine [cytosol] + H+ [cytosol] + Phosphate [cytosol]
   Genes: k141_12_186 or k141_12_300 or k141_12_417 or k141_12_418 or k141_2_6

3. Glycine transport via ABC system (GLYabc)
   ATP [cytosol] + Glycine [extracellular space] + H2O [cytosol] -> ADP [cytosol] + Glycine [cytosol] + H+ [cytosol] + Phosphate [cytosol]
   Genes: k141_12_186 or k141_12_300 or k141_12_417 or k141_12_418 or k141_2_6

4. L-lysine transport via ABC system (LYSabc), EC 3.6.3.21
   ATP [cytosol] + H2O [cytosol] + L-Lysine [extracellular space] -> ADP [cytosol] + H+ [cytosol] + L-Lysine [cytosol] + Phosphate [cytosol]
   Genes: k141_12_186 or k141_12_300 or k141_12_417 or k141_12_418 or k141_12_509 or k141_2_6

5. NAabc
   ATP [cytosol] + H2O [cytosol] + Sodium [extracellular space] -> ADP [cytosol] + H+ [cytosol] + Sodium [cytosol] + Phosphate [cytosol]
   Genes: k141_14_25 or k141_14_32

6. NO3abc
   ATP [cytosol] + H2O [cytosol] + Nitrate [extracellular space] -> ADP [cytosol] + H+ [cytosol] + Nitrate [cytosol] + Phosphate [cytosol]
   Genes: k141_14_143

7. PHEabc
   ATP [cytosol] + H2O [cytosol] + L-Phenylalanine [extracellular space] -> ADP [cytosol] + H+ [cytosol] + L-Phenylalanine [cytosol] + Phosphate [cytosol]
   Genes: k141_12_186 or k141_12_300 or k141_12_417 or k141_12_418 or k141_2_6

8. Raffinose transport via ABC system (import) (RAFFabc)
   ATP [cytosol] + H2O [cytosol] + Raffinose [extracellular space] -> ADP [cytosol] + H+ [cytosol] + Phosphate [cytosol] + Raffinose [cytosol]
   Genes: k141_11_37

9. L-serine transport via ABC system (SERabc)
   ATP [cytosol] + H2O [cytosol] + L-Serine [extracellular space] -> ADP [cytosol] + H+ [cytosol] + Phosphate [cytosol] + L-Serine [cytosol]
   Genes: k141_12_186 or k141_12_300 or k141_12_417 or k141_12_418 or k141_2_6

10. L-threonine transport via ABC system (THRabc)
   ATP [cytosol] + H2O [cytosol] + L-Threonine [extracellular space] -> ADP [cytosol] + H+ [cytosol] + Phosphate [cytosol] + L-Threonine [cytosol]
   Genes: k141_12_186 or k141_12_300 or k141_12_417 or k141_12_418 or k141_2_6 or (k141_15_285 and k141_15_286 and k141_15_287 and k141_15_288)

11. TRPabc
   ATP [cytosol] + H2O [cytosol] + L-Tryptophan [extracellular space] -> ADP [cytosol] + H+ [cytosol] + Phosphate [cytosol] + L-Tryptophan [cytosol]
   Genes: k141_12_186 or k141_12_300 or k141_12_417 or k141_12_418 or k141_2_6

12. TYRabc
   ATP [cytosol] + H2O [cytosol] + L-Tyrosine [extracellular space] -> ADP [cytosol] + H+ [cytosol] + Phosphate [cytosol] + L-Tyrosine [cytosol]
   Genes: k141_12_186 or k141_12_300 or k141_12_417 or k141_12_418 or k141_2_6